Glyoxylate and dicarboxylate metabolism in an organism or community that the file does not name
Subsystem of SRR9220471.asm1 (Gibbons-Lab/2021_microbiome_course_data), a genome-scale metabolic model of an organism or community that the file does not name. It holds 4 reactions and 3 genes.
The model file names no subsystems; reactions are grouped by the subsystem or pathway that their identifiers have in BiGG, VMH, KEGG or MetaCyc, so a group may be only a fragment of its pathway.

reaction | equation | compartment | EC | gene rule | PMID
2-dehydro-3-deoxy-phosphogluconate aldolase | 4 Hydroxy 2 oxoglutarate <=> Glyoxylate + Pyruvate | cytosol | 4.1.3.16, 4.1.3.42 | - | -
Glyoxylate oxidase | Glyoxylate + H2O + NAD+ => 2 H+ + NADH + Oxalate | cytosol | - | k141_15_144 | -
Serine-glyoxilate aminotransferase | Glyoxylate + L-Serine <=> Glycine + Hydroxypyruvate | cytosol | 2.6.1.45 | - | -
(3R)-3-Hydroxybutanoyl-CoA hydro-lyase | (R)-3-Hydroxybutyryl-CoA <=> Crotonoyl-CoA + H2O | cytosol | 4.2.1.55 | k141_19_251 or k141_19_252 | -